Phenylpropanoid biosynthesis in Zea mays (part 4 of 12)
Subsystem of v1 (niazchebuet/mazie_CH), a genome-scale metabolic model of Zea mays. It holds 126 reactions and 106 genes.
The model file names no subsystems; reactions are grouped by the subsystem or pathway that their identifiers have in BiGG, VMH, KEGG or MetaCyc, so a group may be only a fragment of its pathway.

reaction | equation | compartment | EC | gene rule | PMID
R02596[p]: Donor hydrogen-peroxide oxidoreductase | Coniferyl Alcohol -> Guaiacyl Lignin |  Bundle sheath plastid | - | LOC100283382 or LOC100280824 or LOC100283382 or LOC100125639 or LOC100283382 or LOC100284887 or LOC100283382 or LOC103633187 or LOC100283382 or LOC103639570 or LOC100283382 or LOC100282124 or LOC100283382 or LOC100191217 or LOC100283382 or LOC100192761 or LOC100283382 or LOC103647239 or LOC100283382 or GRMZM2G115209 or LOC100283382 or AC205413.4_FG001 or LOC100283382 or AC230013.2_FG002 or LOC100283382 or LOC103635254 or LOC100283382 or LOC100192603 or LOC100283382 or LOC100279575 or LOC100283382 or LOC103638909 or LOC100283382 or LOC107548102 or LOC100283382 or LOC100191905 or LOC100283382 or LOC103635713 or LOC100283382 or LOC100282284 or LOC100283382 or LOC100382459 or LOC100283382 or LOC103633271 or LOC100283382 or LOC100273221 or LOC100283382 or LOC100285899 or LOC100283382 or LOC100281950 or LOC100283382 or LOC103628960 or LOC100283382 or AC197758.3_FG004 or LOC100283382 or AC211164.5_FG004 or LOC100283382 or LOC100216632 or LOC100283382 or LOC100272764 or LOC100283382 or LOC100384634 or LOC100283382 or LOC103642084 or LOC100283382 or LOC100280551 or LOC100280824 or LOC100125639 or LOC100280824 or LOC100284887 or LOC100280824 or LOC103633187 or LOC100280824 or LOC103639570 or LOC100280824 or LOC100282124 or LOC100280824 or LOC100191217 or LOC100280824 or LOC100192761 or LOC100280824 or LOC103647239 or LOC100280824 or GRMZM2G115209 or LOC100280824 or AC205413.4_FG001 or LOC100280824 or AC230013.2_FG002 or LOC100280824 or LOC103635254 or LOC100280824 or LOC100192603 or LOC100280824 or LOC100279575 or LOC100280824 or LOC103638909 or LOC100280824 or LOC107548102 or LOC100280824 or LOC100191905 or LOC100280824 or LOC103635713 or LOC100280824 or LOC100282284 or LOC100280824 or LOC100382459 or LOC100280824 or LOC103633271 or LOC100280824 or LOC100273221 or LOC100280824 or LOC100285899 or LOC100280824 or LOC100281950 or LOC100280824 or LOC103628960 or LOC100280824 or AC197758.3_FG004 or LOC100280824 or AC211164.5_FG004 or LOC100280824 or LOC100216632 or LOC100280824 or LOC100272764 or LOC100280824 or LOC100384634 or LOC100280824 or LOC103642084 or LOC100280824 or LOC100280551 or LOC100125639 or LOC100284887 or LOC100125639 or LOC103633187 or LOC100125639 or LOC103639570 or LOC100125639 or LOC100282124 or LOC100125639 or LOC100191217 or LOC100125639 or LOC100192761 or LOC100125639 or LOC103647239 or LOC100125639 or GRMZM2G115209 or LOC100125639 or AC205413.4_FG001 or LOC100125639 or AC230013.2_FG002 or LOC100125639 or LOC103635254 or LOC100125639 or LOC100192603 or LOC100125639 or LOC100279575 or LOC100125639 or LOC103638909 or LOC100125639 or LOC107548102 or LOC100125639 or LOC100191905 or LOC100125639 or LOC103635713 or LOC100125639 or LOC100282284 or LOC100125639 or LOC100382459 or LOC100125639 or LOC103633271 or LOC100125639 or LOC100273221 or LOC100125639 or LOC100285899 or LOC100125639 or LOC100281950 or LOC100125639 or LOC103628960 or LOC100125639 or AC197758.3_FG004 or LOC100125639 or AC211164.5_FG004 or LOC100125639 or LOC100216632 or LOC100125639 or LOC100272764 or LOC100125639 or LOC100384634 or LOC100125639 or LOC103642084 or LOC100125639 or LOC100280551 or LOC100284887 or LOC103633187 or LOC100284887 or LOC103639570 or LOC100284887 or LOC100282124 or LOC100284887 or LOC100191217 or LOC100284887 or LOC100192761 or LOC100284887 or LOC103647239 or LOC100284887 or GRMZM2G115209 or LOC100284887 or AC205413.4_FG001 or LOC100284887 or AC230013.2_FG002 or LOC100284887 or LOC103635254 or LOC100284887 or LOC100192603 or LOC100284887 or LOC100279575 or LOC100284887 or LOC103638909 or LOC100284887 or LOC107548102 or LOC100284887 or LOC100191905 or LOC100284887 or LOC103635713 or LOC100284887 or LOC100282284 or LOC100284887 or LOC100382459 or LOC100284887 or LOC103633271 or LOC100284887 or LOC100273221 or LOC100284887 or LOC100285899 or LOC100284887 or LOC100281950 or LOC100284887 or LOC103628960 or LOC100284887 or AC197758.3_FG004 or LOC100284887 or AC211164.5_FG004 or LOC100284887 or LOC100216632 or LOC100284887 or LOC100272764 or LOC100284887 or LOC100384634 or LOC100284887 or LOC103642084 or LOC100284887 or LOC100280551 or LOC103633187 or LOC103639570 or LOC103633187 or LOC100282124 or LOC103633187 or LOC100191217 or LOC103633187 or LOC100192761 or LOC103633187 or LOC103647239 or LOC103633187 or GRMZM2G115209 or LOC103633187 or AC205413.4_FG001 or LOC103633187 or AC230013.2_FG002 or LOC103633187 or LOC103635254 or LOC103633187 or LOC100192603 or LOC103633187 or LOC100279575 or LOC103633187 or LOC103638909 or LOC103633187 or LOC107548102 or LOC103633187 or LOC100191905 or LOC103633187 or LOC103635713 or LOC103633187 or LOC100282284 or LOC103633187 or LOC100382459 or LOC103633187 or LOC103633271 or LOC103633187 or LOC100273221 or LOC103633187 or LOC100285899 or LOC103633187 or LOC100281950 or LOC103633187 or LOC103628960 or LOC103633187 or AC197758.3_FG004 or LOC103633187 or AC211164.5_FG004 or LOC103633187 or LOC100216632 or LOC103633187 or LOC100272764 or LOC103633187 or LOC100384634 or LOC103633187 or LOC103642084 or LOC103633187 or LOC100280551 or LOC103639570 or LOC100282124 or LOC103639570 or LOC100191217 or LOC103639570 or LOC100192761 or LOC103639570 or LOC103647239 or LOC103639570 or GRMZM2G115209 or LOC103639570 or AC205413.4_FG001 or LOC103639570 or AC230013.2_FG002 or LOC103639570 or LOC103635254 or LOC103639570 or LOC100192603 or LOC103639570 or LOC100279575 or LOC103639570 or LOC103638909 or LOC103639570 or LOC107548102 or LOC103639570 or LOC100191905 or LOC103639570 or LOC103635713 or LOC103639570 or LOC100282284 or LOC103639570 or LOC100382459 or LOC103639570 or LOC103633271 or LOC103639570 or LOC100273221 or LOC103639570 or LOC100285899 or LOC103639570 or LOC100281950 or LOC103639570 or LOC103628960 or LOC103639570 or AC197758.3_FG004 or LOC103639570 or AC211164.5_FG004 or LOC103639570 or LOC100216632 or LOC103639570 or LOC100272764 or LOC103639570 or LOC100384634 or LOC103639570 or LOC103642084 or LOC103639570 or LOC100280551 or LOC100282124 or LOC100191217 or LOC100282124 or LOC100192761 or LOC100282124 or LOC103647239 or LOC100282124 or GRMZM2G115209 or LOC100282124 or AC205413.4_FG001 or LOC100282124 or AC230013.2_FG002 or LOC100282124 or LOC103635254 or LOC100282124 or LOC100192603 or LOC100282124 or LOC100279575 or LOC100282124 or LOC103638909 or LOC100282124 or LOC107548102 or LOC100282124 or LOC100191905 or LOC100282124 or LOC103635713 or LOC100282124 or LOC100282284 or LOC100282124 or LOC100382459 or LOC100282124 or LOC103633271 or LOC100282124 or LOC100273221 or LOC100282124 or LOC100285899 or LOC100282124 or LOC100281950 or LOC100282124 or LOC103628960 or LOC100282124 or AC197758.3_FG004 or LOC100282124 or AC211164.5_FG004 or LOC100282124 or LOC100216632 or LOC100282124 or LOC100272764 or LOC100282124 or LOC100384634 or LOC100282124 or LOC103642084 or LOC100282124 or LOC100280551 or LOC100191217 or LOC100192761 or LOC100191217 or LOC103647239 or LOC100191217 or GRMZM2G115209 or LOC100191217 or AC205413.4_FG001 or LOC100191217 or AC230013.2_FG002 or LOC100191217 or LOC103635254 or LOC100191217 or LOC100192603 or LOC100191217 or LOC100279575 or LOC100191217 or LOC103638909 or LOC100191217 or LOC107548102 or LOC100191217 or LOC100191905 or LOC100191217 or LOC103635713 or LOC100191217 or LOC100282284 or LOC100191217 or LOC100382459 or LOC100191217 or LOC103633271 or LOC100191217 or LOC100273221 or LOC100191217 or LOC100285899 or LOC100191217 or LOC100281950 or LOC100191217 or LOC103628960 or LOC100191217 or AC197758.3_FG004 or LOC100191217 or AC211164.5_FG004 or LOC100191217 or LOC100216632 or LOC100191217 or LOC100272764 or LOC100191217 or LOC100384634 or LOC100191217 or LOC103642084 or LOC100191217 or LOC100280551 or LOC100192761 or LOC103647239 or LOC100192761 or GRMZM2G115209 or LOC100192761 or AC205413.4_FG001 or LOC100192761 or AC230013.2_FG002 or LOC100192761 or LOC103635254 or LOC100192761 or LOC100192603 or LOC100192761 or LOC100279575 or LOC100192761 or LOC103638909 or LOC100192761 or LOC107548102 or LOC100192761 or LOC100191905 or LOC100192761 or LOC103635713 or LOC100192761 or LOC100282284 or LOC100192761 or LOC100382459 or LOC100192761 or LOC103633271 or LOC100192761 or LOC100273221 or LOC100192761 or LOC100285899 or LOC100192761 or LOC100281950 or LOC100192761 or LOC103628960 or LOC100192761 or AC197758.3_FG004 or LOC100192761 or AC211164.5_FG004 or LOC100192761 or LOC100216632 or LOC100192761 or LOC100272764 or LOC100192761 or LOC100384634 or LOC100192761 or LOC103642084 or LOC100192761 or LOC100280551 or LOC103647239 or GRMZM2G115209 or LOC103647239 or AC205413.4_FG001 or LOC103647239 or AC230013.2_FG002 or LOC103647239 or LOC103635254 or LOC103647239 or LOC100192603 or LOC103647239 or LOC100279575 or LOC103647239 or LOC103638909 or LOC103647239 or LOC107548102 or LOC103647239 or LOC100191905 or LOC103647239 or LOC103635713 or LOC103647239 or LOC100282284 or LOC103647239 or LOC100382459 or LOC103647239 or LOC103633271 or LOC103647239 or LOC100273221 or LOC103647239 or LOC100285899 or LOC103647239 or LOC100281950 or LOC103647239 or LOC103628960 or LOC103647239 or AC197758.3_FG004 or LOC103647239 or AC211164.5_FG004 or LOC103647239 or LOC100216632 or LOC103647239 or LOC100272764 or LOC103647239 or LOC100384634 or LOC103647239 or LOC103642084 or LOC103647239 or LOC100280551 or GRMZM2G115209 or AC205413.4_FG001 or GRMZM2G115209 or AC230013.2_FG002 or GRMZM2G115209 or LOC103635254 or GRMZM2G115209 or LOC100192603 or GRMZM2G115209 or LOC100279575 or GRMZM2G115209 or LOC103638909 or GRMZM2G115209 or LOC107548102 or GRMZM2G115209 or LOC100191905 or GRMZM2G115209 or LOC103635713 or GRMZM2G115209 or LOC100282284 or GRMZM2G115209 or LOC100382459 or GRMZM2G115209 or LOC103633271 or GRMZM2G115209 or LOC100273221 or GRMZM2G115209 or LOC100285899 or GRMZM2G115209 or LOC100281950 or GRMZM2G115209 or LOC103628960 or GRMZM2G115209 or AC197758.3_FG004 or GRMZM2G115209 or AC211164.5_FG004 or GRMZM2G115209 or LOC100216632 or GRMZM2G115209 or LOC100272764 or GRMZM2G115209 or LOC100384634 or GRMZM2G115209 or LOC103642084 or GRMZM2G115209 or LOC100280551 or AC205413.4_FG001 or AC230013.2_FG002 or AC205413.4_FG001 or LOC103635254 or AC205413.4_FG001 or LOC100192603 or AC205413.4_FG001 or LOC100279575 or AC205413.4_FG001 or LOC103638909 or AC205413.4_FG001 or LOC107548102 or AC205413.4_FG001 or LOC100191905 or AC205413.4_FG001 or LOC103635713 or AC205413.4_FG001 or LOC100282284 or AC205413.4_FG001 or LOC100382459 or AC205413.4_FG001 or LOC103633271 or AC205413.4_FG001 or LOC100273221 or AC205413.4_FG001 or LOC100285899 or AC205413.4_FG001 or LOC100281950 or AC205413.4_FG001 or LOC103628960 or AC205413.4_FG001 or AC197758.3_FG004 or AC205413.4_FG001 or AC211164.5_FG004 or AC205413.4_FG001 or LOC100216632 or AC205413.4_FG001 or LOC100272764 or AC205413.4_FG001 or LOC100384634 or AC205413.4_FG001 or LOC103642084 or AC205413.4_FG001 or LOC100280551 or AC230013.2_FG002 or LOC103635254 or AC230013.2_FG002 or LOC100192603 or AC230013.2_FG002 or LOC100279575 or AC230013.2_FG002 or LOC103638909 or AC230013.2_FG002 or LOC107548102 or AC230013.2_FG002 or LOC100191905 or AC230013.2_FG002 or LOC103635713 or AC230013.2_FG002 or LOC100282284 or AC230013.2_FG002 or LOC100382459 or AC230013.2_FG002 or LOC103633271 or AC230013.2_FG002 or LOC100273221 or AC230013.2_FG002 or LOC100285899 or AC230013.2_FG002 or LOC100281950 or AC230013.2_FG002 or LOC103628960 or AC230013.2_FG002 or AC197758.3_FG004 or AC230013.2_FG002 or AC211164.5_FG004 or AC230013.2_FG002 or LOC100216632 or AC230013.2_FG002 or LOC100272764 or AC230013.2_FG002 or LOC100384634 or AC230013.2_FG002 or LOC103642084 or AC230013.2_FG002 or LOC100280551 or LOC103635254 or LOC100192603 or LOC103635254 or LOC100279575 or LOC103635254 or LOC103638909 or LOC103635254 or LOC107548102 or LOC103635254 or LOC100191905 or LOC103635254 or LOC103635713 or LOC103635254 or LOC100282284 or LOC103635254 or LOC100382459 or LOC103635254 or LOC103633271 or LOC103635254 or LOC100273221 or LOC103635254 or LOC100285899 or LOC103635254 or LOC100281950 or LOC103635254 or LOC103628960 or LOC103635254 or AC197758.3_FG004 or LOC103635254 or AC211164.5_FG004 or LOC103635254 or LOC100216632 or LOC103635254 or LOC100272764 or LOC103635254 or LOC100384634 or LOC103635254 or LOC103642084 or LOC103635254 or LOC100280551 or LOC100192603 or LOC100279575 or LOC100192603 or LOC103638909 or LOC100192603 or LOC107548102 or LOC100192603 or LOC100191905 or LOC100192603 or LOC103635713 or LOC100192603 or LOC100282284 or LOC100192603 or LOC100382459 or LOC100192603 or LOC103633271 or LOC100192603 or LOC100273221 or LOC100192603 or LOC100285899 or LOC100192603 or LOC100281950 or LOC100192603 or LOC103628960 or LOC100192603 or AC197758.3_FG004 or LOC100192603 or AC211164.5_FG004 or LOC100192603 or LOC100216632 or LOC100192603 or LOC100272764 or LOC100192603 or LOC100384634 or LOC100192603 or LOC103642084 or LOC100192603 or LOC100280551 or LOC100279575 or LOC103638909 or LOC100279575 or LOC107548102 or LOC100279575 or LOC100191905 or LOC100279575 or LOC103635713 or LOC100279575 or LOC100282284 or LOC100279575 or LOC100382459 or LOC100279575 or LOC103633271 or LOC100279575 or LOC100273221 or LOC100279575 or LOC100285899 or LOC100279575 or LOC100281950 or LOC100279575 or LOC103628960 or LOC100279575 or AC197758.3_FG004 or LOC100279575 or AC211164.5_FG004 or LOC100279575 or LOC100216632 or LOC100279575 or LOC100272764 or LOC100279575 or LOC100384634 or LOC100279575 or LOC103642084 or LOC100279575 or LOC100280551 or LOC103638909 or LOC107548102 or LOC103638909 or LOC100191905 or LOC103638909 or LOC103635713 or LOC103638909 or LOC100282284 or LOC103638909 or LOC100382459 or LOC103638909 or LOC103633271 or LOC103638909 or LOC100273221 or LOC103638909 or LOC100285899 or LOC103638909 or LOC100281950 or LOC103638909 or LOC103628960 or LOC103638909 or AC197758.3_FG004 or LOC103638909 or AC211164.5_FG004 or LOC103638909 or LOC100216632 or LOC103638909 or LOC100272764 or LOC103638909 or LOC100384634 or LOC103638909 or LOC103642084 or LOC103638909 or LOC100280551 or LOC107548102 or LOC100191905 or LOC107548102 or LOC103635713 or LOC107548102 or LOC100282284 or LOC107548102 or LOC100382459 or LOC107548102 or LOC103633271 or LOC107548102 or LOC100273221 or LOC107548102 or LOC100285899 or LOC107548102 or LOC100281950 or LOC107548102 or LOC103628960 or LOC107548102 or AC197758.3_FG004 or LOC107548102 or AC211164.5_FG004 or LOC107548102 or LOC100216632 or LOC107548102 or LOC100272764 or LOC107548102 or LOC100384634 or LOC107548102 or LOC103642084 or LOC107548102 or LOC100280551 or LOC100191905 or LOC103635713 or LOC100191905 or LOC100282284 or LOC100191905 or LOC100382459 or LOC100191905 or LOC103633271 or LOC100191905 or LOC100273221 or LOC100191905 or LOC100285899 or LOC100191905 or LOC100281950 or LOC100191905 or LOC103628960 or LOC100191905 or AC197758.3_FG004 or LOC100191905 or AC211164.5_FG004 or LOC100191905 or LOC100216632 or LOC100191905 or LOC100272764 or LOC100191905 or LOC100384634 or LOC100191905 or LOC103642084 or LOC100191905 or LOC100280551 or LOC103635713 or LOC100282284 or LOC103635713 or LOC100382459 or LOC103635713 or LOC103633271 or LOC103635713 or LOC100273221 or LOC103635713 or LOC100285899 or LOC103635713 or LOC100281950 or LOC103635713 or LOC103628960 or LOC103635713 or AC197758.3_FG004 or LOC103635713 or AC211164.5_FG004 or LOC103635713 or LOC100216632 or LOC103635713 or LOC100272764 or LOC103635713 or LOC100384634 or LOC103635713 or LOC103642084 or LOC103635713 or LOC100280551 or LOC100282284 or LOC100382459 or LOC100282284 or LOC103633271 or LOC100282284 or LOC100273221 or LOC100282284 or LOC100285899 or LOC100282284 or LOC100281950 or LOC100282284 or LOC103628960 or LOC100282284 or AC197758.3_FG004 or LOC100282284 or AC211164.5_FG004 or LOC100282284 or LOC100216632 or LOC100282284 or LOC100272764 or LOC100282284 or LOC100384634 or LOC100282284 or LOC103642084 or LOC100282284 or LOC100280551 or LOC100382459 or LOC103633271 or LOC100382459 or LOC100273221 or LOC100382459 or LOC100285899 or LOC100382459 or LOC100281950 or LOC100382459 or LOC103628960 or LOC100382459 or AC197758.3_FG004 or LOC100382459 or AC211164.5_FG004 or LOC100382459 or LOC100216632 or LOC100382459 or LOC100272764 or LOC100382459 or LOC100384634 or LOC100382459 or LOC103642084 or LOC100382459 or LOC100280551 or LOC103633271 or LOC100273221 or LOC103633271 or LOC100285899 or LOC103633271 or LOC100281950 or LOC103633271 or LOC103628960 or LOC103633271 or AC197758.3_FG004 or LOC103633271 or AC211164.5_FG004 or LOC103633271 or LOC100216632 or LOC103633271 or LOC100272764 or LOC103633271 or LOC100384634 or LOC103633271 or LOC103642084 or LOC103633271 or LOC100280551 or LOC100273221 or LOC100285899 or LOC100273221 or LOC100281950 or LOC100273221 or LOC103628960 or LOC100273221 or AC197758.3_FG004 or LOC100273221 or AC211164.5_FG004 or LOC100273221 or LOC100216632 or LOC100273221 or LOC100272764 or LOC100273221 or LOC100384634 or LOC100273221 or LOC103642084 or LOC100273221 or LOC100280551 or LOC100285899 or LOC100281950 or LOC100285899 or LOC103628960 or LOC100285899 or AC197758.3_FG004 or LOC100285899 or AC211164.5_FG004 or LOC100285899 or LOC100216632 or LOC100285899 or LOC100272764 or LOC100285899 or LOC100384634 or LOC100285899 or LOC103642084 or LOC100285899 or LOC100280551 or LOC100281950 or LOC103628960 or LOC100281950 or AC197758.3_FG004 or LOC100281950 or AC211164.5_FG004 or LOC100281950 or LOC100216632 or LOC100281950 or LOC100272764 or LOC100281950 or LOC100384634 or LOC100281950 or LOC103642084 or LOC100281950 or LOC100280551 or LOC103628960 or AC197758.3_FG004 or LOC103628960 or AC211164.5_FG004 or LOC103628960 or LOC100216632 or LOC103628960 or LOC100272764 or LOC103628960 or LOC100384634 or LOC103628960 or LOC103642084 or LOC103628960 or LOC100280551 or AC197758.3_FG004 or AC211164.5_FG004 or AC197758.3_FG004 or LOC100216632 or AC197758.3_FG004 or LOC100272764 or AC197758.3_FG004 or LOC100384634 or AC197758.3_FG004 or LOC103642084 or AC197758.3_FG004 or LOC100280551 or AC211164.5_FG004 or LOC100216632 or AC211164.5_FG004 or LOC100272764 or AC211164.5_FG004 or LOC100384634 or AC211164.5_FG004 or LOC103642084 or AC211164.5_FG004 or LOC100280551 or LOC100216632 or LOC100272764 or LOC100216632 or LOC100384634 or LOC100216632 or LOC103642084 or LOC100216632 or LOC100280551 or LOC100272764 or LOC100384634 or LOC100272764 or LOC103642084 or LOC100272764 or LOC100280551 or LOC100384634 or LOC103642084 or LOC100384634 or LOC100280551 or LOC103642084 or LOC100280551 | -
R02596[x]: Donor hydrogen-peroxide oxidoreductase | Coniferyl Alcohol -> Guaiacyl Lignin |  Bundle Sheath Peroxisome | - | LOC100283382 or LOC100280824 or LOC100283382 or LOC100125639 or LOC100283382 or LOC100284887 or LOC100283382 or LOC103633187 or LOC100283382 or LOC103639570 or LOC100283382 or LOC100282124 or LOC100283382 or LOC100191217 or LOC100283382 or LOC100192761 or LOC100283382 or LOC103647239 or LOC100283382 or GRMZM2G115209 or LOC100283382 or AC205413.4_FG001 or LOC100283382 or AC230013.2_FG002 or LOC100283382 or LOC103635254 or LOC100283382 or LOC100192603 or LOC100283382 or LOC100279575 or LOC100283382 or LOC103638909 or LOC100283382 or LOC107548102 or LOC100283382 or LOC100191905 or LOC100283382 or LOC103635713 or LOC100283382 or LOC100282284 or LOC100283382 or LOC100382459 or LOC100283382 or LOC103633271 or LOC100283382 or LOC100273221 or LOC100283382 or LOC100285899 or LOC100283382 or LOC100281950 or LOC100283382 or LOC103628960 or LOC100283382 or AC197758.3_FG004 or LOC100283382 or AC211164.5_FG004 or LOC100283382 or LOC100216632 or LOC100283382 or LOC100272764 or LOC100283382 or LOC100384634 or LOC100283382 or LOC103642084 or LOC100283382 or LOC100280551 or LOC100280824 or LOC100125639 or LOC100280824 or LOC100284887 or LOC100280824 or LOC103633187 or LOC100280824 or LOC103639570 or LOC100280824 or LOC100282124 or LOC100280824 or LOC100191217 or LOC100280824 or LOC100192761 or LOC100280824 or LOC103647239 or LOC100280824 or GRMZM2G115209 or LOC100280824 or AC205413.4_FG001 or LOC100280824 or AC230013.2_FG002 or LOC100280824 or LOC103635254 or LOC100280824 or LOC100192603 or LOC100280824 or LOC100279575 or LOC100280824 or LOC103638909 or LOC100280824 or LOC107548102 or LOC100280824 or LOC100191905 or LOC100280824 or LOC103635713 or LOC100280824 or LOC100282284 or LOC100280824 or LOC100382459 or LOC100280824 or LOC103633271 or LOC100280824 or LOC100273221 or LOC100280824 or LOC100285899 or LOC100280824 or LOC100281950 or LOC100280824 or LOC103628960 or LOC100280824 or AC197758.3_FG004 or LOC100280824 or AC211164.5_FG004 or LOC100280824 or LOC100216632 or LOC100280824 or LOC100272764 or LOC100280824 or LOC100384634 or LOC100280824 or LOC103642084 or LOC100280824 or LOC100280551 or LOC100125639 or LOC100284887 or LOC100125639 or LOC103633187 or LOC100125639 or LOC103639570 or LOC100125639 or LOC100282124 or LOC100125639 or LOC100191217 or LOC100125639 or LOC100192761 or LOC100125639 or LOC103647239 or LOC100125639 or GRMZM2G115209 or LOC100125639 or AC205413.4_FG001 or LOC100125639 or AC230013.2_FG002 or LOC100125639 or LOC103635254 or LOC100125639 or LOC100192603 or LOC100125639 or LOC100279575 or LOC100125639 or LOC103638909 or LOC100125639 or LOC107548102 or LOC100125639 or LOC100191905 or LOC100125639 or LOC103635713 or LOC100125639 or LOC100282284 or LOC100125639 or LOC100382459 or LOC100125639 or LOC103633271 or LOC100125639 or LOC100273221 or LOC100125639 or LOC100285899 or LOC100125639 or LOC100281950 or LOC100125639 or LOC103628960 or LOC100125639 or AC197758.3_FG004 or LOC100125639 or AC211164.5_FG004 or LOC100125639 or LOC100216632 or LOC100125639 or LOC100272764 or LOC100125639 or LOC100384634 or LOC100125639 or LOC103642084 or LOC100125639 or LOC100280551 or LOC100284887 or LOC103633187 or LOC100284887 or LOC103639570 or LOC100284887 or LOC100282124 or LOC100284887 or LOC100191217 or LOC100284887 or LOC100192761 or LOC100284887 or LOC103647239 or LOC100284887 or GRMZM2G115209 or LOC100284887 or AC205413.4_FG001 or LOC100284887 or AC230013.2_FG002 or LOC100284887 or LOC103635254 or LOC100284887 or LOC100192603 or LOC100284887 or LOC100279575 or LOC100284887 or LOC103638909 or LOC100284887 or LOC107548102 or LOC100284887 or LOC100191905 or LOC100284887 or LOC103635713 or LOC100284887 or LOC100282284 or LOC100284887 or LOC100382459 or LOC100284887 or LOC103633271 or LOC100284887 or LOC100273221 or LOC100284887 or LOC100285899 or LOC100284887 or LOC100281950 or LOC100284887 or LOC103628960 or LOC100284887 or AC197758.3_FG004 or LOC100284887 or AC211164.5_FG004 or LOC100284887 or LOC100216632 or LOC100284887 or LOC100272764 or LOC100284887 or LOC100384634 or LOC100284887 or LOC103642084 or LOC100284887 or LOC100280551 or LOC103633187 or LOC103639570 or LOC103633187 or LOC100282124 or LOC103633187 or LOC100191217 or LOC103633187 or LOC100192761 or LOC103633187 or LOC103647239 or LOC103633187 or GRMZM2G115209 or LOC103633187 or AC205413.4_FG001 or LOC103633187 or AC230013.2_FG002 or LOC103633187 or LOC103635254 or LOC103633187 or LOC100192603 or LOC103633187 or LOC100279575 or LOC103633187 or LOC103638909 or LOC103633187 or LOC107548102 or LOC103633187 or LOC100191905 or LOC103633187 or LOC103635713 or LOC103633187 or LOC100282284 or LOC103633187 or LOC100382459 or LOC103633187 or LOC103633271 or LOC103633187 or LOC100273221 or LOC103633187 or LOC100285899 or LOC103633187 or LOC100281950 or LOC103633187 or LOC103628960 or LOC103633187 or AC197758.3_FG004 or LOC103633187 or AC211164.5_FG004 or LOC103633187 or LOC100216632 or LOC103633187 or LOC100272764 or LOC103633187 or LOC100384634 or LOC103633187 or LOC103642084 or LOC103633187 or LOC100280551 or LOC103639570 or LOC100282124 or LOC103639570 or LOC100191217 or LOC103639570 or LOC100192761 or LOC103639570 or LOC103647239 or LOC103639570 or GRMZM2G115209 or LOC103639570 or AC205413.4_FG001 or LOC103639570 or AC230013.2_FG002 or LOC103639570 or LOC103635254 or LOC103639570 or LOC100192603 or LOC103639570 or LOC100279575 or LOC103639570 or LOC103638909 or LOC103639570 or LOC107548102 or LOC103639570 or LOC100191905 or LOC103639570 or LOC103635713 or LOC103639570 or LOC100282284 or LOC103639570 or LOC100382459 or LOC103639570 or LOC103633271 or LOC103639570 or LOC100273221 or LOC103639570 or LOC100285899 or LOC103639570 or LOC100281950 or LOC103639570 or LOC103628960 or LOC103639570 or AC197758.3_FG004 or LOC103639570 or AC211164.5_FG004 or LOC103639570 or LOC100216632 or LOC103639570 or LOC100272764 or LOC103639570 or LOC100384634 or LOC103639570 or LOC103642084 or LOC103639570 or LOC100280551 or LOC100282124 or LOC100191217 or LOC100282124 or LOC100192761 or LOC100282124 or LOC103647239 or LOC100282124 or GRMZM2G115209 or LOC100282124 or AC205413.4_FG001 or LOC100282124 or AC230013.2_FG002 or LOC100282124 or LOC103635254 or LOC100282124 or LOC100192603 or LOC100282124 or LOC100279575 or LOC100282124 or LOC103638909 or LOC100282124 or LOC107548102 or LOC100282124 or LOC100191905 or LOC100282124 or LOC103635713 or LOC100282124 or LOC100282284 or LOC100282124 or LOC100382459 or LOC100282124 or LOC103633271 or LOC100282124 or LOC100273221 or LOC100282124 or LOC100285899 or LOC100282124 or LOC100281950 or LOC100282124 or LOC103628960 or LOC100282124 or AC197758.3_FG004 or LOC100282124 or AC211164.5_FG004 or LOC100282124 or LOC100216632 or LOC100282124 or LOC100272764 or LOC100282124 or LOC100384634 or LOC100282124 or LOC103642084 or LOC100282124 or LOC100280551 or LOC100191217 or LOC100192761 or LOC100191217 or LOC103647239 or LOC100191217 or GRMZM2G115209 or LOC100191217 or AC205413.4_FG001 or LOC100191217 or AC230013.2_FG002 or LOC100191217 or LOC103635254 or LOC100191217 or LOC100192603 or LOC100191217 or LOC100279575 or LOC100191217 or LOC103638909 or LOC100191217 or LOC107548102 or LOC100191217 or LOC100191905 or LOC100191217 or LOC103635713 or LOC100191217 or LOC100282284 or LOC100191217 or LOC100382459 or LOC100191217 or LOC103633271 or LOC100191217 or LOC100273221 or LOC100191217 or LOC100285899 or LOC100191217 or LOC100281950 or LOC100191217 or LOC103628960 or LOC100191217 or AC197758.3_FG004 or LOC100191217 or AC211164.5_FG004 or LOC100191217 or LOC100216632 or LOC100191217 or LOC100272764 or LOC100191217 or LOC100384634 or LOC100191217 or LOC103642084 or LOC100191217 or LOC100280551 or LOC100192761 or LOC103647239 or LOC100192761 or GRMZM2G115209 or LOC100192761 or AC205413.4_FG001 or LOC100192761 or AC230013.2_FG002 or LOC100192761 or LOC103635254 or LOC100192761 or LOC100192603 or LOC100192761 or LOC100279575 or LOC100192761 or LOC103638909 or LOC100192761 or LOC107548102 or LOC100192761 or LOC100191905 or LOC100192761 or LOC103635713 or LOC100192761 or LOC100282284 or LOC100192761 or LOC100382459 or LOC100192761 or LOC103633271 or LOC100192761 or LOC100273221 or LOC100192761 or LOC100285899 or LOC100192761 or LOC100281950 or LOC100192761 or LOC103628960 or LOC100192761 or AC197758.3_FG004 or LOC100192761 or AC211164.5_FG004 or LOC100192761 or LOC100216632 or LOC100192761 or LOC100272764 or LOC100192761 or LOC100384634 or LOC100192761 or LOC103642084 or LOC100192761 or LOC100280551 or LOC103647239 or GRMZM2G115209 or LOC103647239 or AC205413.4_FG001 or LOC103647239 or AC230013.2_FG002 or LOC103647239 or LOC103635254 or LOC103647239 or LOC100192603 or LOC103647239 or LOC100279575 or LOC103647239 or LOC103638909 or LOC103647239 or LOC107548102 or LOC103647239 or LOC100191905 or LOC103647239 or LOC103635713 or LOC103647239 or LOC100282284 or LOC103647239 or LOC100382459 or LOC103647239 or LOC103633271 or LOC103647239 or LOC100273221 or LOC103647239 or LOC100285899 or LOC103647239 or LOC100281950 or LOC103647239 or LOC103628960 or LOC103647239 or AC197758.3_FG004 or LOC103647239 or AC211164.5_FG004 or LOC103647239 or LOC100216632 or LOC103647239 or LOC100272764 or LOC103647239 or LOC100384634 or LOC103647239 or LOC103642084 or LOC103647239 or LOC100280551 or GRMZM2G115209 or AC205413.4_FG001 or GRMZM2G115209 or AC230013.2_FG002 or GRMZM2G115209 or LOC103635254 or GRMZM2G115209 or LOC100192603 or GRMZM2G115209 or LOC100279575 or GRMZM2G115209 or LOC103638909 or GRMZM2G115209 or LOC107548102 or GRMZM2G115209 or LOC100191905 or GRMZM2G115209 or LOC103635713 or GRMZM2G115209 or LOC100282284 or GRMZM2G115209 or LOC100382459 or GRMZM2G115209 or LOC103633271 or GRMZM2G115209 or LOC100273221 or GRMZM2G115209 or LOC100285899 or GRMZM2G115209 or LOC100281950 or GRMZM2G115209 or LOC103628960 or GRMZM2G115209 or AC197758.3_FG004 or GRMZM2G115209 or AC211164.5_FG004 or GRMZM2G115209 or LOC100216632 or GRMZM2G115209 or LOC100272764 or GRMZM2G115209 or LOC100384634 or GRMZM2G115209 or LOC103642084 or GRMZM2G115209 or LOC100280551 or AC205413.4_FG001 or AC230013.2_FG002 or AC205413.4_FG001 or LOC103635254 or AC205413.4_FG001 or LOC100192603 or AC205413.4_FG001 or LOC100279575 or AC205413.4_FG001 or LOC103638909 or AC205413.4_FG001 or LOC107548102 or AC205413.4_FG001 or LOC100191905 or AC205413.4_FG001 or LOC103635713 or AC205413.4_FG001 or LOC100282284 or AC205413.4_FG001 or LOC100382459 or AC205413.4_FG001 or LOC103633271 or AC205413.4_FG001 or LOC100273221 or AC205413.4_FG001 or LOC100285899 or AC205413.4_FG001 or LOC100281950 or AC205413.4_FG001 or LOC103628960 or AC205413.4_FG001 or AC197758.3_FG004 or AC205413.4_FG001 or AC211164.5_FG004 or AC205413.4_FG001 or LOC100216632 or AC205413.4_FG001 or LOC100272764 or AC205413.4_FG001 or LOC100384634 or AC205413.4_FG001 or LOC103642084 or AC205413.4_FG001 or LOC100280551 or AC230013.2_FG002 or LOC103635254 or AC230013.2_FG002 or LOC100192603 or AC230013.2_FG002 or LOC100279575 or AC230013.2_FG002 or LOC103638909 or AC230013.2_FG002 or LOC107548102 or AC230013.2_FG002 or LOC100191905 or AC230013.2_FG002 or LOC103635713 or AC230013.2_FG002 or LOC100282284 or AC230013.2_FG002 or LOC100382459 or AC230013.2_FG002 or LOC103633271 or AC230013.2_FG002 or LOC100273221 or AC230013.2_FG002 or LOC100285899 or AC230013.2_FG002 or LOC100281950 or AC230013.2_FG002 or LOC103628960 or AC230013.2_FG002 or AC197758.3_FG004 or AC230013.2_FG002 or AC211164.5_FG004 or AC230013.2_FG002 or LOC100216632 or AC230013.2_FG002 or LOC100272764 or AC230013.2_FG002 or LOC100384634 or AC230013.2_FG002 or LOC103642084 or AC230013.2_FG002 or LOC100280551 or LOC103635254 or LOC100192603 or LOC103635254 or LOC100279575 or LOC103635254 or LOC103638909 or LOC103635254 or LOC107548102 or LOC103635254 or LOC100191905 or LOC103635254 or LOC103635713 or LOC103635254 or LOC100282284 or LOC103635254 or LOC100382459 or LOC103635254 or LOC103633271 or LOC103635254 or LOC100273221 or LOC103635254 or LOC100285899 or LOC103635254 or LOC100281950 or LOC103635254 or LOC103628960 or LOC103635254 or AC197758.3_FG004 or LOC103635254 or AC211164.5_FG004 or LOC103635254 or LOC100216632 or LOC103635254 or LOC100272764 or LOC103635254 or LOC100384634 or LOC103635254 or LOC103642084 or LOC103635254 or LOC100280551 or LOC100192603 or LOC100279575 or LOC100192603 or LOC103638909 or LOC100192603 or LOC107548102 or LOC100192603 or LOC100191905 or LOC100192603 or LOC103635713 or LOC100192603 or LOC100282284 or LOC100192603 or LOC100382459 or LOC100192603 or LOC103633271 or LOC100192603 or LOC100273221 or LOC100192603 or LOC100285899 or LOC100192603 or LOC100281950 or LOC100192603 or LOC103628960 or LOC100192603 or AC197758.3_FG004 or LOC100192603 or AC211164.5_FG004 or LOC100192603 or LOC100216632 or LOC100192603 or LOC100272764 or LOC100192603 or LOC100384634 or LOC100192603 or LOC103642084 or LOC100192603 or LOC100280551 or LOC100279575 or LOC103638909 or LOC100279575 or LOC107548102 or LOC100279575 or LOC100191905 or LOC100279575 or LOC103635713 or LOC100279575 or LOC100282284 or LOC100279575 or LOC100382459 or LOC100279575 or LOC103633271 or LOC100279575 or LOC100273221 or LOC100279575 or LOC100285899 or LOC100279575 or LOC100281950 or LOC100279575 or LOC103628960 or LOC100279575 or AC197758.3_FG004 or LOC100279575 or AC211164.5_FG004 or LOC100279575 or LOC100216632 or LOC100279575 or LOC100272764 or LOC100279575 or LOC100384634 or LOC100279575 or LOC103642084 or LOC100279575 or LOC100280551 or LOC103638909 or LOC107548102 or LOC103638909 or LOC100191905 or LOC103638909 or LOC103635713 or LOC103638909 or LOC100282284 or LOC103638909 or LOC100382459 or LOC103638909 or LOC103633271 or LOC103638909 or LOC100273221 or LOC103638909 or LOC100285899 or LOC103638909 or LOC100281950 or LOC103638909 or LOC103628960 or LOC103638909 or AC197758.3_FG004 or LOC103638909 or AC211164.5_FG004 or LOC103638909 or LOC100216632 or LOC103638909 or LOC100272764 or LOC103638909 or LOC100384634 or LOC103638909 or LOC103642084 or LOC103638909 or LOC100280551 or LOC107548102 or LOC100191905 or LOC107548102 or LOC103635713 or LOC107548102 or LOC100282284 or LOC107548102 or LOC100382459 or LOC107548102 or LOC103633271 or LOC107548102 or LOC100273221 or LOC107548102 or LOC100285899 or LOC107548102 or LOC100281950 or LOC107548102 or LOC103628960 or LOC107548102 or AC197758.3_FG004 or LOC107548102 or AC211164.5_FG004 or LOC107548102 or LOC100216632 or LOC107548102 or LOC100272764 or LOC107548102 or LOC100384634 or LOC107548102 or LOC103642084 or LOC107548102 or LOC100280551 or LOC100191905 or LOC103635713 or LOC100191905 or LOC100282284 or LOC100191905 or LOC100382459 or LOC100191905 or LOC103633271 or LOC100191905 or LOC100273221 or LOC100191905 or LOC100285899 or LOC100191905 or LOC100281950 or LOC100191905 or LOC103628960 or LOC100191905 or AC197758.3_FG004 or LOC100191905 or AC211164.5_FG004 or LOC100191905 or LOC100216632 or LOC100191905 or LOC100272764 or LOC100191905 or LOC100384634 or LOC100191905 or LOC103642084 or LOC100191905 or LOC100280551 or LOC103635713 or LOC100282284 or LOC103635713 or LOC100382459 or LOC103635713 or LOC103633271 or LOC103635713 or LOC100273221 or LOC103635713 or LOC100285899 or LOC103635713 or LOC100281950 or LOC103635713 or LOC103628960 or LOC103635713 or AC197758.3_FG004 or LOC103635713 or AC211164.5_FG004 or LOC103635713 or LOC100216632 or LOC103635713 or LOC100272764 or LOC103635713 or LOC100384634 or LOC103635713 or LOC103642084 or LOC103635713 or LOC100280551 or LOC100282284 or LOC100382459 or LOC100282284 or LOC103633271 or LOC100282284 or LOC100273221 or LOC100282284 or LOC100285899 or LOC100282284 or LOC100281950 or LOC100282284 or LOC103628960 or LOC100282284 or AC197758.3_FG004 or LOC100282284 or AC211164.5_FG004 or LOC100282284 or LOC100216632 or LOC100282284 or LOC100272764 or LOC100282284 or LOC100384634 or LOC100282284 or LOC103642084 or LOC100282284 or LOC100280551 or LOC100382459 or LOC103633271 or LOC100382459 or LOC100273221 or LOC100382459 or LOC100285899 or LOC100382459 or LOC100281950 or LOC100382459 or LOC103628960 or LOC100382459 or AC197758.3_FG004 or LOC100382459 or AC211164.5_FG004 or LOC100382459 or LOC100216632 or LOC100382459 or LOC100272764 or LOC100382459 or LOC100384634 or LOC100382459 or LOC103642084 or LOC100382459 or LOC100280551 or LOC103633271 or LOC100273221 or LOC103633271 or LOC100285899 or LOC103633271 or LOC100281950 or LOC103633271 or LOC103628960 or LOC103633271 or AC197758.3_FG004 or LOC103633271 or AC211164.5_FG004 or LOC103633271 or LOC100216632 or LOC103633271 or LOC100272764 or LOC103633271 or LOC100384634 or LOC103633271 or LOC103642084 or LOC103633271 or LOC100280551 or LOC100273221 or LOC100285899 or LOC100273221 or LOC100281950 or LOC100273221 or LOC103628960 or LOC100273221 or AC197758.3_FG004 or LOC100273221 or AC211164.5_FG004 or LOC100273221 or LOC100216632 or LOC100273221 or LOC100272764 or LOC100273221 or LOC100384634 or LOC100273221 or LOC103642084 or LOC100273221 or LOC100280551 or LOC100285899 or LOC100281950 or LOC100285899 or LOC103628960 or LOC100285899 or AC197758.3_FG004 or LOC100285899 or AC211164.5_FG004 or LOC100285899 or LOC100216632 or LOC100285899 or LOC100272764 or LOC100285899 or LOC100384634 or LOC100285899 or LOC103642084 or LOC100285899 or LOC100280551 or LOC100281950 or LOC103628960 or LOC100281950 or AC197758.3_FG004 or LOC100281950 or AC211164.5_FG004 or LOC100281950 or LOC100216632 or LOC100281950 or LOC100272764 or LOC100281950 or LOC100384634 or LOC100281950 or LOC103642084 or LOC100281950 or LOC100280551 or LOC103628960 or AC197758.3_FG004 or LOC103628960 or AC211164.5_FG004 or LOC103628960 or LOC100216632 or LOC103628960 or LOC100272764 or LOC103628960 or LOC100384634 or LOC103628960 or LOC103642084 or LOC103628960 or LOC100280551 or AC197758.3_FG004 or AC211164.5_FG004 or AC197758.3_FG004 or LOC100216632 or AC197758.3_FG004 or LOC100272764 or AC197758.3_FG004 or LOC100384634 or AC197758.3_FG004 or LOC103642084 or AC197758.3_FG004 or LOC100280551 or AC211164.5_FG004 or LOC100216632 or AC211164.5_FG004 or LOC100272764 or AC211164.5_FG004 or LOC100384634 or AC211164.5_FG004 or LOC103642084 or AC211164.5_FG004 or LOC100280551 or LOC100216632 or LOC100272764 or LOC100216632 or LOC100384634 or LOC100216632 or LOC103642084 or LOC100216632 or LOC100280551 or LOC100272764 or LOC100384634 or LOC100272764 or LOC103642084 or LOC100272764 or LOC100280551 or LOC100384634 or LOC103642084 or LOC100384634 or LOC100280551 or LOC103642084 or LOC100280551 | -